One subsystem of AGORA2 Streptococcus mutans TCI 78, a genome-scale metabolic model of Streptococcus mutans TCI 78, version 2.01: 17 reactions and 21 genes.

reaction | equation | compartment | EC | gene rule | PMID
5aizc decarboxylase | 5-amino-1-(5-phospho-D-ribosyl)imidazole-4-carboxylate + H+ -> 5-amino-1-(5-phospho-D-ribosyl)imidazole + CO2 | cytosol | 4.1.1.21 | (K5C_RS0100245 and K5C_RS0100250) or K5C_RS0100250 or K5C_RS0100245 | -
5-Hydroxyisourate amidohydrolase | 5-Hydroxyisourate + H2O <-> 5-Hydroxy-2-oxo-4-ureido-2,5-dihydro-1H-imidazole-5-carboxylate + H+ | cytosol | - | WP_002272585.1 or K5C_RS0105490 | -
Adenosine Deaminase | Adenosine + H2O + H+ -> Inosine + Ammonium | cytosol | 3.5.4.4 | K5C_RS0105860 or WP_032497965.1 | -
Purine-Nucleoside Phosphorylase (Inosine) | Inosine + phosphate <-> Hypoxanthine + alpha-D-Ribose 1-phosphate | cytosol | 2.4.2.1, 2.4.2.15 | (K5C_RS0105560 or K5C_RS0105570) or (WP_002264102.1 or WP_002289755.1 or WP_002263785.1) | -
Purine-Nucleoside Phosphorylase (Deoxyinosine) | Deoxyinosine + phosphate <-> 2-Deoxy-D-ribose 1-phosphate + Hypoxanthine | cytosol | 2.4.2.1, 2.4.2.4 | (K5C_RS0105560 or K5C_RS0105570) or (WP_002263785.1 or WP_002289755.1 or WP_002264102.1) | -
Purine-Nucleoside Phosphorylase (Deoxyadenosine) | 2-deoxyadenosine + phosphate <-> 2-Deoxy-D-ribose 1-phosphate + Adenine | cytosol | 2.4.2.1 | (K5C_RS0105570 or K5C_RS0105560) or (WP_002263785.1 or WP_002264102.1 or WP_002289755.1) | -
Purine-Nucleoside Phosphorylase (Deoxyguanosine) | Deoxyguanosine + phosphate <-> 2-Deoxy-D-ribose 1-phosphate + Guanine | cytosol | 2.4.2.1, 2.4.2.4 | (K5C_RS0105570 or K5C_RS0105560) or (WP_002264102.1 or WP_002289755.1 or WP_002263785.1) | -
Guanine Deaminase | Guanine + H2O + H+ -> Ammonium + Xanthine | cytosol | 3.5.4.3 | WP_032497965.1 or K5C_RS0105860 | -
Xanthine hydrolysis | H2O + Xanthine <-> 5-Ureido-4-imidazole carboxylate + H+ | cytosol | - | K5C_RS0105515 | -
5-Ureido-4-imidazole carboxylate hydrolase | 5-Ureido-4-imidazole carboxylate + H2O + 2 H+ <-> 4-Amino-5-imidazolecarboxylic acid + CO2 + Ammonium | cytosol | - | WP_002273609.1 or K5C_RS0101145 | -
Xanthine phosphoribosyltransferase, reversible | Diphosphate + Xanthosine 5-phosphate <-> 5-Phospho-alpha-D-ribose 1-diphosphate + Xanthine | cytosol | 2.4.2.22, 2.4.2.8 | hpt [WP_002262637.1] or K5C_RS0100060 | -
Purine-Nucleoside Phosphorylase (Guanosine) | Guanosine + phosphate <-> Guanine + alpha-D-Ribose 1-phosphate | cytosol | 2.4.2.1, 2.4.2.15 | (K5C_RS0105570 or K5C_RS0105560) or (WP_002263785.1 or WP_002289755.1 or WP_002264102.1) | -
Purine nucleoside:orthophosphate ribosyltransferase | Nebularine + phosphate <-> Purine + alpha-D-Ribose 1-phosphate | cytosol | - | WP_002289755.1 or WP_002264102.1 or WP_002263785.1 | -
Urate-3-ribonucleoside:orthophosphate D-ribosyltransferase | phosphate + Urate-3-ribonucleoside <-> alpha-D-Ribose 1-phosphate + Urate | cytosol | - | K5C_RS0105105 or WP_002273915.1 | -
N-Formiminoglycine hydroxylase | N-Formimidoylglycine <-> 4-Imidazolone + H2O + H+ | cytosol | - | K5C_RS0105515 | -
5-Nucleotidase (IMP) | H2O + IMP -> Inosine + phosphate | cytosol | 3.1.3.5, 3.1.3.99 | K5C_RS0105485 or WP_019320717.1 or WP_032497963.1 | -
Ureidoglycine aminohydrolase | H2O + Ureidoglycine <-> Ammonium + (-)-Ureidoglycolate | cytosol | 3.5.3.26 | WP_002273609.1 or K5C_RS0101145 | -

Genes: K5C_RS0100245, K5C_RS0100250, WP_002272585.1, K5C_RS0105490, K5C_RS0105860, WP_032497965.1, K5C_RS0105515, K5C_RS0105485, WP_019320717.1, WP_032497963.1, WP_002289755.1, WP_002264102.1, WP_002263785.1, K5C_RS0105570, K5C_RS0105560, WP_002273609.1, K5C_RS0101145, K5C_RS0105105, WP_002273915.1, hpt, K5C_RS0100060

Subsystem: Purine catabolism